Amino sugar and nucleotide sugar metabolism in Gardnerella vaginalis
Subsystem of 2702.335 (emmamglass/Gardnerella_Pangenome), a genome-scale metabolic model of Gardnerella vaginalis. It holds 9 reactions and 7 genes.
The model file names no subsystems; reactions are grouped by the subsystem or pathway that their identifiers have in BiGG, VMH, KEGG or MetaCyc, so a group may be only a fragment of its pathway.
Gene identifiers with a prefix, such as gva:HMPREF0424_0240, appear to be sequence matches in KEGG and can belong to other species.

1. UDP-N-acetylmuramate:NADP+ oxidoreductase (rxn02285_c), EC 1.1.1.158, 1.3.1.98
   UDP-MurNAc + NADP <=> UDP-N-acetylglucosamine enolpyruvate + NADPH + H+  (cytosol)
   Genes: gva:HMPREF0424_0240

2. UDP-N-acetylmuramate:NADP+ oxidoreductase (rxn02284_c), EC 1.1.1.158, 1.3.1.98
   UDP-MurNAc + NAD <=> NADH + H+ + UDP-N-acetylglucosamine enolpyruvate  (cytosol)
   Genes: gva:HMPREF0424_0240

3. [1,4-(N-Acetyl-beta-D-glucosaminyl)]n glycanohydrolase (rxn06152_c), EC 3.2.1.14
   H2O <=> N-Acetyl-D-glucosaminide  (cytosol)
   Genes: roc:HF520_08005

4. [1,4-(N-Acetyl-beta-D-glucosaminyl)]n glycanohydrolase (rxn15160_c), EC 3.2.1.14
   H2O => N-Acetyl-beta-D-glucosamine  (cytosol)
   Genes: roc:HF520_08005

5. chitobiose N-acetylglucosaminohydrolase (rxn15005_c), EC 3.2.1.52
   Chitobiose + H2O <=> 2 N-Acetyl-beta-D-glucosamine  (cytosol)
   Genes: vig:BKP57_05100 or rim:ROI_35740

6. Phosphoglucosamine Mutase (rxn32450_c), EC 5.4.2.10
   D-Glucosamine phosphate <=> D-Glucosamine1-phosphate  (cytosol)
   Genes: gva:HMPREF0424_1148

7. Glucosamine-1-Phosphate N-Acetyltransferase (rxn30020_c), EC 2.3.1.157
   D-Glucosamine1-phosphate + Acetyl-CoA => CoA + H+ + N-Acetyl-D-glucosamine1-phosphate  (cytosol)
   Genes: gva:HMPREF0424_1013

8. Udp-N-Acetylglucosamine Diphosphorylase (rxn30068_c), EC 2.7.7.23
   N-Acetyl-D-glucosamine1-phosphate + UTP <=> PPi + UDP-N-acetylglucosamine  (cytosol)
   Genes: gva:HMPREF0424_1013

9. Phosphoenolpyruvate:Udp-N-Acetyl-D-Glucosamine 1-Carboxyvinyl-Transferase (rxn00461_c), EC 2.5.1.7
   UDP-N-acetylglucosamine + Phosphoenolpyruvate => UDP-N-acetylglucosamine enolpyruvate + Phosphate  (cytosol)
   Genes: gva:HMPREF0424_0206

Genes: gva:HMPREF0424_0240, roc:HF520_08005, vig:BKP57_05100, rim:ROI_35740, gva:HMPREF0424_1013, gva:HMPREF0424_1148, gva:HMPREF0424_0206